Aromatic Compounds Degradation, B Ketoadipate pathway in Bradyrhizobium japonicum
Subsystem of Bradyrhizobium japonicum_GCF_001887695.1 (jmcamza/biotech-strains-gems), a genome-scale metabolic model of Bradyrhizobium japonicum. It holds 19 reactions and 16 genes.
The model file names no subsystems; reactions are grouped by the subsystem or pathway that their identifiers have in BiGG, VMH, KEGG or MetaCyc, so a group may be only a fragment of its pathway.

- ATP + CoA + Trans 4 Hydroxycinnamate → AMP + Diphosphate + P coumaroyl CoA C30H38N7O18P3S1 in the cytosol. 4-Coumarate:Coa Ligase (AMP-Forming) (EC 6.2.1.12), encoded by WP_071916744.1.
- H2O + P coumaroyl CoA C30H38N7O18P3S1 → Acetyl-CoA + 4-Hydroxybenzaldehyde in the cytosol. Enoyl CoA hydratasealdolase, no gene assigned.
- 4-Hydroxybenzoate + H+ + NADPH + O2 → H2O + NADP+ + 3,4-Dihydroxybenzoate in the cytosol. 4 hydroxybenzoate NADPHoxygen oxidoreductase  3 hydroxylating (EC 1.14.13.33), encoded by WP_071916738.1.
- O2 + 3,4-Dihydroxybenzoate → 2 H+ + Cis,cis-Butadiene-1,2,4-tricarboxylate in the cytosol. Protocatechuate 3 4 dioxygenase (EC 1.13.11.3), encoded by WP_071916284.1 and WP_071916285.1.
- H+ + Cis,cis-Butadiene-1,2,4-tricarboxylate → 4-Carboxymuconolactone in the cytosol. MUCCY kt (EC 5.5.1.2), encoded by WP_071912465.1.
- H+ + 4-Carboxymuconolactone → CO2 + 5-Oxo-4,5-dihydrofuran-2-acetate in the cytosol. 4CMLCL kt (EC 4.1.1.44), encoded by QIH94_RS15565 [WP_014494190_1].
- Mucolactone ⇌ 5-Oxo-4,5-dihydrofuran-2-acetate in the cytosol. Mucolactone isomerase (EC 5.3.3.4), no gene assigned.
- H2O + 5-Oxo-4,5-dihydrofuran-2-acetate → H+ + 3-Oxoadipate in the cytosol. 3-oxoadipate enol-lactone hydrolase (EC 3.1.1.24), encoded by WP_071917363.1.
- H+ + NADH + O2 + Benzoate → NAD+ + Cis-1,2-Dihydroxycyclohexa-3,5-diene-1-carboxylate in the cytosol. Benzoate 1,2-dioxygenase (EC 1.14.12.10), encoded by WP_014496307.1 and WP_071909904.1.
- NAD+ + Cis-1,2-Dihydroxycyclohexa-3,5-diene-1-carboxylate → CO2 + NADH + Catechol in the cytosol. 1,2-dihydrodihydroxybenzoate dehydrogenase (EC 1.3.1.25), encoded by WP_071915330.1.
- O2 + Catechol → 2 H+ + Cis,cis-Muconate in the cytosol. Catechol 1,2-dioxygenase; (EC 1.13.11.1), encoded by WP_071915422.1.
- H+ + Cis,cis-Muconate ⇌ Mucolactone in the cytosol. Muconate cycloisomerase (EC 5.5.1.1), encoded by WP_071909175.1.
- NAD+ + Coniferol → H+ + NADH + Coniferyl aldehyde in the cytosol. Coniferyl alcohol dehydrogenase, no gene assigned.
- H2O + NAD+ + Coniferyl aldehyde → 2 H+ + NADH + Ferulate in the cytosol. Coniferyl aldehyde dehydrogenase (EC 1.2.1.68), encoded by WP_071916810.1.
- ATP + CoA + Ferulate → AMP + Diphosphate + Feruloyl-CoA in the cytosol. Feruloyl coenzyme A synthetase  AMP forming (EC 6.2.1.34), encoded by WP_071916744.1.
- H2O + Feruloyl-CoA → Acetyl-CoA + Vanillin in the cytosol. Enoyl coa hydratasealdolase (EC 4.1.2.41), no gene assigned.
- H2O + NAD+ + Vanillin → 2 H+ + NADH + Vanillate in the cytosol. VanillinNAD oxidoreductase (EC 1.2.1.67), no gene assigned.
- H+ + NADH + O2 + Vanillate → Formaldehyde + H2O + NAD+ + 3,4-Dihydroxybenzoate in the cytosol. Vanillateoxygen oxidoreductase  demethylating (EC 1.14.13.82), encoded by WP_071915285.1 and WP_071916241.1.
- 3-Dehydroshikimate → H2O + 3,4-Dihydroxybenzoate in the cytosol. Dehydroshikimate dehydratase (EC 4.2.1.118), encoded by WP_071909110.1.